Monobactam biosynthesis - Buchnera aphidicola LL01 (Acyrthosiphon pisum)
KEGG pathway bua00261
Organism: Buchnera aphidicola LL01 (Acyrthosiphon pisum) (Prokaryotes > Bacteria > Enterobacteria > Buchnera)
Genes are placed on KEGG's reference pathway by orthology. The organism may not use every step.
Class: Metabolism > Biosynthesis of other secondary metabolites

Monobactams are beta-lactam antibiotics containing a monocyclic beta-lactam nucleus, which is structurally different from penicillin and cephalosporin core structures with another fused ring. This diagram shows biosynthesis of nocardicin A, a naturally occurring monobactam, via the pentapeptide formed by condensation of L-4-hydroxyphenylglycine (L-pHPG), L-arginine and L-serine. Other naturally occurring monobactams are also shown but the biosynthetic pathway is not yet fully characterized. Sulfazecin and other 3-aminomonobactamic acid derivatives are derived from serine or threonine, and tabtoxinine-beta-lactam is a phytotoxin. Aztreonam, a synthetic monobactam originally isolated as SQ 26,180 from Chromobacterium violaceum, is the first clinically used monobactam.

## Reactions
- L-Aspartate => 4-Phospho-L-aspartate. ATP + L-Aspartate <=> ADP + 4-Phospho-L-aspartate (R00480, EC 2.7.2.4). Catalysed by bifunctional aspartokinase / homoserine dehydrogenase 1: thrA (CWO_00990).
- Sulfate => Adenylyl sulfate. ATP + Sulfate <=> Diphosphate + Adenylyl sulfate (R00529, EC 2.7.7.4). Catalysed by sulfate adenylyltransferase subunit 1: CWO_02220; sulfate adenylyltransferase subunit 2: CWO_02225.
- Pyruvate + L-Aspartate 4-semialdehyde => (2S,4S)-4-Hydroxy-2,3,4,5-tetrahydrodipicolinate. L-Aspartate 4-semialdehyde + Pyruvate <=> (2S,4S)-4-Hydroxy-2,3,4,5-tetrahydrodipicolinate + H2O (R10147, EC 4.3.3.7). Catalysed by 4-hydroxy-tetrahydrodipicolinate synthase: CWO_00460.

## Other genes on the map
- CWO_02365: aspartate-semialdehyde dehydrogenase [K00133; EC 1.2.1.11]
